Glycolysis/Gluconeogenesis in an organism or community that the file does not name
Subsystem of salu_target_model_sco (kaist-sbml/gem), a genome-scale metabolic model of an organism or community that the file does not name. It holds 19 reactions and 34 genes.

- D-Glycerate 2-phosphate <=> Phosphoenolpyruvate + H2O in the cytoplasm. enolase (EC 4.2.1.11), encoded by DC74_3540 or DC74_1881.
- H+ + Phosphoenolpyruvate + ADP => Pyruvate + ATP in the cytoplasm. pyruvate kinase (EC 2.7.1.40), encoded by DC74_2481 or DC74_5555.
- NAD+ + CoA + Pyruvate => CO2 + Acetyl-CoA + NADH in the cytoplasm. pyruvate dehydrogenase (EC 1.2.1, 1.2.1.51, 1.2.4.1), encoded by DC74_2862 or DC74_2676 or DC74_2862 or DC74_2676 or (DC74_3358 and DC74_896 and DC74_4142 and DC74_4156) or DC74_2672 or DC74_5101 or DC74_896.
- ATP + Pyruvate + Phosphate => Diphosphate + AMP + H+ + Phosphoenolpyruvate in the cytoplasm. Pyruvate,phosphate dikinase (EC 2.7.9.1), encoded by DC74_3034.
- D-Fructose 1-phosphate <=> Dihydroxyacetone phosphate + D-Glyceraldehyde in the cytoplasm. D-Fructose 1-phosphate D-glyceraldehyde-3-phosphate-lyase (EC 4.1.2.13), encoded by DC74_4045.
- D-Fructose 1,6-bisphosphate <=> Dihydroxyacetone phosphate + Glyceraldehyde 3-phosphate in the cytoplasm. fructose-bisphosphate aldolase (EC 4.1.2.13), encoded by DC74_4045.
- Dihydroxyacetone phosphate <=> Glyceraldehyde 3-phosphate in the cytoplasm. triose-phosphate isomerase (EC 5.3.1.1), encoded by DC74_6851.
- NAD+ + Glyceraldehyde 3-phosphate + Phosphate <=> H+ + 3-Phospho-D-glyceroyl phosphate + NADH in the cytoplasm. glyceraldehyde-3-phosphate dehydrogenase (EC 1.2.1.12, 1.2.1.59), encoded by DC74_2420 or DC74_1370 or DC74_2420 or DC74_1370.
- 3-Phospho-D-glycerate + ATP <=> ADP + 3-Phospho-D-glyceroyl phosphate in the cytoplasm. phosphoglycerate kinase (EC 2.7.2.3), encoded by DC74_2419.
- ATP + D-Glucose 1-phosphate + H+ => Diphosphate + ADPglucose in the cytoplasm. glucose-1-phosphate adenylyltransferase (EC 2.7.7.27), encoded by SCO0961.
- ADPglucose => H+ + ADP + Glycogen in the cytoplasm. glycogen synthase (ADPGlc) (EC 2.4.1.21), encoded by SCO0962.
- Glycogen => branching glycogen in the cytoplasm. 1,4-alpha-glucan branching enzyme (glycogen -> bglycogen) (EC 2.4.1.18), encoded by DC74_5565.
- branching glycogen => Glycogen in the cytoplasm. glycogen debranching enzyme (bglycogen -> glycogen) (EC 2.4.1.18), encoded by DC74_6110 or DC74_5574 or DC74_6110 or DC74_5574.
- D-Glucose 1-phosphate + H+ + CTP => Diphosphate + CDP-glucose in the cytoplasm. glucose-1-phosphate cytidylyltransferase, encoded by DC74_1132.
- D-Glucose + ATP => H+ + ADP + D-Glucose 6-phosphate in the cytoplasm. glucokinase (D-glucose:ATP) (EC 2.7.1.1, 2.7.1.2), encoded by DC74_6433 or DC74_2611 or DC74_1823.
- D-Glucose 6-phosphate <=> D-Fructose 6-phosphate in the cytoplasm. glucose-6-phosphate isomerase (EC 5.3.1.9), encoded by DC74_2414.
- D-Fructose 6-phosphate + ATP => H+ + D-Fructose 1,6-bisphosphate + ADP in the cytoplasm. phosphofructokinase (EC 2.7.1.11), encoded by DC74_2604 or DC74_7288 or DC74_5558 or DC74_2604 or DC74_7288 or DC74_5558.
- D-Fructose 1,6-bisphosphate + H2O => D-Fructose 6-phosphate + Phosphate in the cytoplasm. fructose-bisphosphatase (EC 3.1.3.11), encoded by DC74_5218.
- D-Glycerate 2-phosphate <=> 3-Phospho-D-glycerate in the cytoplasm. phosphoglycerate mutase (EC 5.4.2.1, 5.4.2.11, 5.4.2.12), encoded by DC74_3105 or SCO6818.

Genes: DC74_3540, DC74_1881, DC74_4045, DC74_5218, DC74_2420, DC74_1370, DC74_5565, SCO0962, DC74_6110, DC74_5574, SCO0961, DC74_1132, DC74_6433, DC74_2611, DC74_1823, DC74_2862, DC74_2676, DC74_3358, DC74_896, DC74_4142, DC74_4156, DC74_2672, DC74_5101, DC74_2604, DC74_7288, DC74_5558, DC74_2414, DC74_2419, DC74_3105, SCO6818, DC74_3034, DC74_2481, DC74_5555, DC74_6851